AGORA2 Bacillus cereus AND1407: Cholesterol metabolism
Organism: Bacillus cereus AND1407
5 reactions and 7 genes.

1. Dimethylallyltranstransferase, EC 2.5.1.1
   Dimethylallyl diphosphate + Isopentenyl diphosphate -> Geranyl diphosphate + Diphosphate  (cytosol)
   Genes: unknown genes and IC5_RS15295

2. Geranyltranstransferase, EC 2.5.1.10
   Geranyl diphosphate + Isopentenyl diphosphate -> Farnesyl diphosphate + Diphosphate  (cytosol)
   Genes: (unknown gene and IC5_RS15295 and unknown genes or IC5_RS15295

3. Farnesyltranstransferase, EC 2.5.1.29
   Farnesyl diphosphate + Isopentenyl diphosphate -> 2-trans,6-trans,10-trans-geranylgeranyl diphosphate(3-) + Diphosphate  (cytosol)
   Genes: (IC5_RS03305 or WP_000776082.1) or IC5_RS03295

4. Farnesyltranstransferase (Trans, Trans, Cis-Geranylgeranyl Diphosphate-Generating), EC 2.5.1.-
   Farnesyl diphosphate + Isopentenyl diphosphate -> Diphosphate + trans,trans,cis-Geranylgeranyl diphosphate  (cytosol)
   Genes: IC5_RS17235

5. Squalene epoxidase (nad[c])
   H+ + NADH + O2 + squalene -> (S)-2,3-epoxysqualene + H2O + NAD+  (cytosol)
   Genes: WP_000746504.1 or WP_000082669.1